GCF_009876415.1 (pascalaldo/bigg_models_data): Lipids
Organism: an organism or community that the file does not name
4 reactions and 4 genes.
The model file names no subsystems; reactions are grouped by the subsystem or pathway that their identifiers have in BiGG, VMH, KEGG or MetaCyc, so a group may be only a fragment of its pathway.

reaction | equation | compartment | EC | gene rule | PMID
ACACT5r_1: Acetyl CoA C acyltransferase  decanoyl CoA | Acetyl-CoA + Decanoyl CoA <-> 3-Oxododecanoyl-CoA + CoA | cytosol | 2.3.1.16 | - | -
ACOAD4_1: Acyl CoA dehydrogenase  decanoyl CoA | Decanoyl CoA + NAD+ <-> Trans-Dec-2-enoyl-CoA + H+ + NADH | cytosol | 1.3.99.3 | CLOINNGCF_009876415_02400 | -
ACOAD7: Acyl-CoA dehydrogenase (hexadecanoyl-CoA) | NAD+ + Palmitoyl-CoA (n-C16:0CoA) <-> H+ + Trans-Hexadec-2-enoyl-CoA + NADH | cytosol | - | CLOINNGCF_009876415_02400 | -
KAS2: B-ketoacyl synthetase (n-C14:0) | Acetyl-CoA + 17 H+ + 6 Malonyl CoA + 12 NADPH -> 6 CO2 + 7 CoA + 5 H2O + 12 NADP+ + Tetradecanoate (n-C14:0) | cytosol | 2.3.1.41 | CLOINNGCF_009876415_10440 and CLOINNGCF_009876415_10445 and CLOINNGCF_009876415_10450 | -